Organism: Saccharomyces cerevisiae S288C
Source: YMDB

Reactions of these enzymes among the pathway's metabolites
1. PA(12:0/16:0) + Hydrogen Ion + Cytidine triphosphate => Pyrophosphate + CDP-DG(12:0/16:0); enzyme: Phosphatidate cytidylyltransferase (CDS1), Phosphatidate cytidylyltransferase, mitochondrial (TAM41)
2. CDP-DG(12:0/16:0) + Glycerol 3-phosphate => PGP(16:0/16:0) + Hydrogen Ion + Cytidine monophosphate; enzyme: CDP-diacylglycerol--glycerol-3-phosphate 3-phosphatidyltransferase (PGS1)
3. PGP(16:0/16:0) + water => phosphate + PG(16:0/16:0); enzyme: Phosphatidylglycerophosphatase GEP4, mitochondrial (GEP4)
4. PG(16:0/16:0) + CDP-DG(18:1(11Z)/20:0) => Cytidine monophosphate + Hydrogen Ion + CL(12:0/16:0/18:1(11Z)/20:0); enzyme: Cardiolipin synthase (CRD1)
5. CL(12:0/16:0/18:1(11Z)/20:0) => 1-MLCL(0:0/16:0/16:0/16:0); enzyme: Cld1p (N1P9W4)
6. 2-MLCL(16:0/16:0/16:0/0:0) => CL(12:0/16:0/18:1(11Z)/20:0); enzyme: Taz1p (N1NWI7)

Proteins
Probable 1-acyl-sn-glycerol-3-phosphate acyltransferase (SLC1, YDL052C, P33333); Glycerol-3-phosphate O-acyltransferase 1 (GPT1, YBL011W, P32784); Glycerol-3-phosphate O-acyltransferase 2 (GPT2, YKR067W, P36148); Lysophospholipid acyltransferase (ALE1, YOR175C, Q08548); CDP-diacylglycerol--glycerol-3-phosphate 3-phosphatidyltransferase (PGS1, YCL004W, P25578); Phosphatidate cytidylyltransferase (CDS1, YBR029C, P38221); Cardiolipin synthase (CRD1, YDL142C, Q07560); Lipase 5 (TGL5, YOR081C, Q12043); Lipase 4 (TGL4, YKR089C, P36165); Phosphatidylglycerophosphatase GEP4, mitochondrial (GEP4, YHR100C, P38812); Taz1p (N1NWI7); Cld1p (N1P9W4); Mitochondrial distribution and morphology protein 35 (MDM35, YKL053C-A, O60200); Mitochondrial distribution and morphology protein 10 (MDM10, YAL010C, P18409); Maintenance of mitochondrial morphology protein 1 (MMM1, YLL006W, P41800); Mitochondrial distribution and morphology protein 34 (MDM34, YGL219C, P53083); Phosphatidate cytidylyltransferase, mitochondrial (TAM41, YGR046W, P53230); Protein UPS1, mitochondrial (UPS1, YLR193C, Q05776); Lysophosphatidic acid:oleoyl-CoA acyltransferase 1 (LOA1, YPR139C, Q06508); Mitochondrial distribution and morphology protein 12 (MDM12, YOL009C, Q92328)

Metabolites
Coenzyme A; Glycerol 3-phosphate; Pyrophosphate; LPA(16:0/0:0); Cytidine triphosphate; Palmityl-CoA; Dihydroxyacetone phosphate; Cytidine monophosphate; NADPH; NADP; hexadec-2-enoyl-CoA; palmitoyl-CoA; hydron; water; phosphate; PA(12:0/16:0); PA(16:0/16:1(9Z)); CL(12:0/16:0/18:1(11Z)/20:0); 1-MLCL(0:0/16:0/16:0/16:0); 2-MLCL(16:0/16:0/16:0/0:0); CDP-DG(12:0/16:0); CDP-DG(18:1(11Z)/20:0); PGP(16:0/16:0); PG(16:0/16:0); Glycerone phosphate

Pathway: Cardiolipin Biosynthesis CL(12:0/16:0/18:1(11Z)/20:0) (PW007230)